One subsystem of 2702.513 (emmamglass/bacterialvaginosis_interactions), a genome-scale metabolic model of Gardnerella vaginalis: 3 reactions and 2 genes.
The model file names no subsystems; reactions are grouped by the subsystem or pathway that their identifiers have in BiGG, VMH, KEGG or MetaCyc, so a group may be only a fragment of its pathway.
The model names genes by KEGG entries, such as gva:HMPREF0424_0018. These are probably homologs, not this organism's own genes.

reaction | equation | compartment | EC | gene rule | PMID
Phosphoenolpyruvate Carboxylase | H2O + CO2 + Phosphoenolpyruvate <-> Phosphate + Oxaloacetate + H+ | cytosol | 4.1.1.31 | gva:HMPREF0424_0018 | -
Glyoxalase Ii | (R)-S-Lactoylglutathione + H2O <-> GSH + D-Lactate + H+ | cytosol | 3.1.2.6 | hde:HDEF_2129 | -
Acetyl-Coa:Glyoxylate C-Acetyltransferase (Thioester-Hydrolysing, Carboxymethyl-Forming) | Glyoxalate + H2O + Acetyl-CoA -> CoA + H+ + L-Malate | cytosol | 2.3.3.9, 4.1.3.2 | - | -

Subsystem: Pyruvate metabolism